A KEGG organism pathway
Organism: Lysinibacillus sp. CD3-6 (Prokaryotes > Bacteria > Bacilli > Lysinibacillus)
Projected from a reference pathway through KEGG orthologs, so not all of it need apply to this organism.

Reactions:
UDP-N-acetyl-alpha-D-glucosamine => UDP-N-acetyl-3-(1-carboxyvinyl)-D-glucosamine. Phosphoenolpyruvate + UDP-N-acetyl-alpha-D-glucosamine <=> UDP-N-acetyl-3-(1-carboxyvinyl)-D-glucosamine + Orthophosphate (R00660, EC 2.5.1.7). Catalysed by UDP-N-acetylglucosamine 1-carboxyvinyltransferase: FH508_0002605, murA (FH508_0002785).
UDP-N-acetyl-3-(1-carboxyvinyl)-D-glucosamine => UDP-N-acetylmuramate. UDP-N-acetylmuramate + NAD+ <=> UDP-N-acetyl-3-(1-carboxyvinyl)-D-glucosamine + NADH + H+ (R03191, EC 1.3.1.98). Catalysed by UDP-N-acetylmuramate dehydrogenase: murB (FH508_0021870).
UDP-N-acetylmuramate => UDP-N-acetylmuramoyl-L-alanine. ATP + UDP-N-acetylmuramate + L-Alanine <=> ADP + Orthophosphate + UDP-N-acetylmuramoyl-L-alanine (R03193, EC 6.3.2.8). Catalysed by UDP-N-acetylmuramate--alanine ligase: murC (FH508_0018240).
UDP-N-acetylmuramoyl-L-alanine => UDP-N-acetylmuramoyl-L-alanyl-D-glutamate. ATP + UDP-N-acetylmuramoyl-L-alanine + D-Glutamate <=> ADP + Orthophosphate + UDP-N-acetylmuramoyl-L-alanyl-D-glutamate (R02783, EC 6.3.2.9). Catalysed by UDP-N-acetylmuramoylalanine--D-glutamate ligase: murD (FH508_0004915).
UDP-N-acetylmuramoyl-L-alanyl-D-glutamate => UDP-N-acetylmuramoyl-L-alanyl-gamma-D-glutamyl-L-lysine. ATP + UDP-N-acetylmuramoyl-L-alanyl-D-glutamate + L-Lysine <=> ADP + Orthophosphate + UDP-N-acetylmuramoyl-L-alanyl-gamma-D-glutamyl-L-lysine (R02786, EC 6.3.2.7). Catalysed by UDP-N-acetylmuramoyl-L-alanyl-D-glutamate-L-lysine ligase: FH508_0003860.
UDP-N-acetylmuramoyl-L-alanyl-gamma-D-glutamyl-L-lysine + D-Alanyl-D-alanine => UDPMurNAc(oyl-L-Ala-D-gamma-Glu-L-Lys-D-Ala-D-Ala). ATP + UDP-N-acetylmuramoyl-L-alanyl-gamma-D-glutamyl-L-lysine + D-Alanyl-D-alanine <=> ADP + Orthophosphate + UDPMurNAc(oyl-L-Ala-D-gamma-Glu-L-Lys-D-Ala-D-Ala) (R04573, EC 6.3.2.10). Catalysed by UDP-N-acetylmuramoyl-tripeptide--D-alanyl-D-alanine ligase: FH508_0010120, FH508_0010130, FH508_0010135, FH508_0021735.
UDPMurNAc(oyl-L-Ala-D-gamma-Glu-L-Lys-D-Ala-D-Ala) + di-trans,poly-cis-Undecaprenyl phosphate => MurAc(oyl-L-Ala-D-gamma-Glu-L-Lys-D-Ala-D-Ala)-diphospho-undecaprenol. UDPMurNAc(oyl-L-Ala-D-gamma-Glu-L-Lys-D-Ala-D-Ala) + di-trans,poly-cis-Undecaprenyl phosphate <=> UMP + MurAc(oyl-L-Ala-D-gamma-Glu-L-Lys-D-Ala-D-Ala)-diphospho-undecaprenol (R05629, EC 2.7.8.13). Catalysed by phospho-N-acetylmuramoyl-pentapeptide-transferase: mraY (FH508_0004910).
MurAc(oyl-L-Ala-D-gamma-Glu-L-Lys-D-Ala-D-Ala)-diphospho-undecaprenol => Undecaprenyl-diphospho-N-acetylmuramoyl-(N-acetylglucosamine)-L-alanyl-gamma-D-glutamyl-L-lysyl-D-alanyl-D-alanine. MurAc(oyl-L-Ala-D-gamma-Glu-L-Lys-D-Ala-D-Ala)-diphospho-undecaprenol + UDP-N-acetyl-alpha-D-glucosamine <=> Undecaprenyl-diphospho-N-acetylmuramoyl-(N-acetylglucosamine)-L-alanyl-gamma-D-glutamyl-L-lysyl-D-alanyl-D-alanine + UDP (R05662, EC 2.4.1.227). Catalysed by UDP-N-acetylglucosamine--N-acetylmuramyl-(pentapeptide) pyrophosphoryl-undecaprenol N-acetylglucosamine transferase: FH508_0012055.
UDP-N-acetylmuramoyl-L-alanyl-D-glutamate => UDP-N-acetylmuramoyl-L-alanyl-gamma-D-glutamyl-meso-2,6-diaminopimelate. ATP + UDP-N-acetylmuramoyl-L-alanyl-D-glutamate + meso-2,6-Diaminoheptanedioate <=> ADP + Orthophosphate + UDP-N-acetylmuramoyl-L-alanyl-gamma-D-glutamyl-meso-2,6-diaminopimelate (R02788, EC 6.3.2.13). Catalysed by UDP-N-acetylmuramoyl-L-alanyl-D-glutamate--2,6-diaminopimelate ligase: FH508_0004785.
UDP-N-acetylmuramoyl-L-alanyl-gamma-D-glutamyl-meso-2,6-diaminopimelate + D-Alanyl-D-alanine => UDP-N-acetylmuramoyl-L-alanyl-D-glutamyl-6-carboxy-L-lysyl-D-alanyl-D-alanine. ATP + UDP-N-acetylmuramoyl-L-alanyl-gamma-D-glutamyl-meso-2,6-diaminopimelate + D-Alanyl-D-alanine <=> ADP + Orthophosphate + UDP-N-acetylmuramoyl-L-alanyl-D-glutamyl-6-carboxy-L-lysyl-D-alanyl-D-alanine (R04617, EC 6.3.2.10). Catalysed by UDP-N-acetylmuramoyl-tripeptide--D-alanyl-D-alanine ligase: FH508_0010120, FH508_0010130, FH508_0010135, FH508_0021735.
UDP-N-acetylmuramoyl-L-alanyl-D-glutamyl-6-carboxy-L-lysyl-D-alanyl-D-alanine + di-trans,poly-cis-Undecaprenyl phosphate => Undecaprenyl-diphospho-N-acetylmuramoyl-L-alanyl-D-glutamyl-meso-2,6-diaminopimeloyl-D-alanyl-D-alanine. UDP-N-acetylmuramoyl-L-alanyl-D-glutamyl-6-carboxy-L-lysyl-D-alanyl-D-alanine + di-trans,poly-cis-Undecaprenyl phosphate <=> UMP + Undecaprenyl-diphospho-N-acetylmuramoyl-L-alanyl-D-glutamyl-meso-2,6-diaminopimeloyl-D-alanyl-D-alanine (R05630, EC 2.7.8.13). Catalysed by phospho-N-acetylmuramoyl-pentapeptide-transferase: mraY.
Undecaprenyl-diphospho-N-acetylmuramoyl-L-alanyl-D-glutamyl-meso-2,6-diaminopimeloyl-D-alanyl-D-alanine => Undecaprenyl-diphospho-N-acetylmuramoyl-(N-acetylglucosamine)-L-alanyl-D-glutamyl-meso-2,6-diaminopimeloyl-D-alanyl-D-alanine. Undecaprenyl-diphospho-N-acetylmuramoyl-L-alanyl-D-glutamyl-meso-2,6-diaminopimeloyl-D-alanyl-D-alanine + UDP-N-acetyl-alpha-D-glucosamine <=> Undecaprenyl-diphospho-N-acetylmuramoyl-(N-acetylglucosamine)-L-alanyl-D-glutamyl-meso-2,6-diaminopimeloyl-D-alanyl-D-alanine + UDP (R05032, EC 2.4.1.227). Catalysed by UDP-N-acetylglucosamine--N-acetylmuramyl-(pentapeptide) pyrophosphoryl-undecaprenol N-acetylglucosamine transferase: FH508_0012055.
UDP-N-acetyl-3-(1-carboxyvinyl)-D-glucosamine => UDP-N-acetylmuramate. UDP-N-acetylmuramate + NADP+ <=> UDP-N-acetyl-3-(1-carboxyvinyl)-D-glucosamine + NADPH + H+ (R03192, EC 1.3.1.98). Catalysed by UDP-N-acetylmuramate dehydrogenase: murB.
D-Alanine <=> D-Alanyl-D-alanine. ATP + 2 D-Alanine <=> ADP + Orthophosphate + D-Alanyl-D-alanine (R01150, EC 6.3.2.4). Catalysed by D-alanine-D-alanine ligase: FH508_0011020, FH508_0021740.
di-trans,poly-cis-Undecaprenol => di-trans,poly-cis-Undecaprenyl phosphate. ATP + di-trans,poly-cis-Undecaprenol <=> ADP + di-trans,poly-cis-Undecaprenyl phosphate (R05626, EC 2.7.1.66). Catalysed by undecaprenol kinase: FH508_0016010.
trans,trans-Farnesyl diphosphate => di-trans,poly-cis-Undecaprenyl diphosphate. trans,trans-Farnesyl diphosphate + 8 Isopentenyl diphosphate <=> di-trans,poly-cis-Undecaprenyl diphosphate + 8 Diphosphate (R06447, EC 2.5.1.31). Catalysed by undecaprenyl diphosphate synthase: FH508_0005645.
di-trans,poly-cis-Undecaprenyl diphosphate => di-trans,poly-cis-Undecaprenyl phosphate. di-trans,poly-cis-Undecaprenyl diphosphate + H2O <=> di-trans,poly-cis-Undecaprenyl phosphate + Orthophosphate (R05627, EC 3.6.1.27). Catalysed by undecaprenyl-diphosphatase: FH508_0001810, FH508_0019180.

Other genes on the map:
FH508_0008430: PBP1A family penicillin-binding protein [K05366; EC 2.4.99.28, 3.4.16.4]
FH508_0018970: penicillin-binding protein [K18770; EC 2.4.99.28, 3.4.16.4]
FH508_0002460: PBP1A family penicillin-binding protein [K21464; EC 2.4.99.28, 3.4.16.4]
FH508_0004720: FtsW/RodA/SpoVE family cell cycle protein [K03588; EC 2.4.99.28]
ftsW (FH508_0004920): putative lipid II flippase FtsW [K03588; EC 2.4.99.28]
FH508_0002285: rod shape-determining protein RodA [K05837; EC 2.4.99.28]
FH508_0021750: rod shape-determining protein RodA [K05837; EC 2.4.99.28]
FH508_0004900: penicillin-binding protein [K08724]
FH508_0004905: stage V sporulation protein D [K08384]
FH508_0015620: penicillin-binding protein [K21465]
FH508_0000090: D-alanyl-D-alanine carboxypeptidase [K07258; EC 3.4.16.4]
FH508_0006790: serine hydrolase [K07258; EC 3.4.16.4]
FH508_0010720: serine hydrolase [K07258; EC 3.4.16.4]
dacB (FH508_0013945): D-alanyl-D-alanine carboxypeptidase/D-alanyl-D-alanine-endopeptidase [K07259; EC 3.4.16.4, 3.4.21.-]
FH508_0021780: M15 family metallopeptidase [K07260; EC 3.4.17.14]
FH508_0018165: penicillin-binding protein [K03693]

Name of this pathway: Peptidoglycan biosynthesis - Lysinibacillus sp. CD3-6
KEGG pathway lyc00550
Class: Metabolism > Glycan biosynthesis and metabolism

Peptidoglycan is a macromolecule made of long aminosugar strands cross-linked by short peptides. It forms the cell wall in bacteria surrounding the cytoplasmic membrane. The glycan strands are typically comprised of repeating N-acetylglucosamine (GlcNAc) and N-acetylmuramic acid (MurNAc) disaccharides. Each MurNAc is linked to a peptide of three to five amino acid residues. Disaccharide subunits are first assembled on the cytoplasmic side of the bacterial membrane on a polyisoprenoid anchor (lipid I and II). Polymerization of disaccharide subunits by transglycosylases and cross-linking of glycan strands by transpeptidases occur on the other side of the membrane. Bacterial cell wall biosynthesis inhibitors form a major class of antibiotics.
